A KEGG organism pathway
Organism: Capnocytophaga sp. H2931 (Prokaryotes > Bacteria > Bacteroidota > Capnocytophaga)
The steps and any description are KEGG's general ones. This genome's genes are matched to them by orthology.

Interactions and regulation (reference wiring, genes placed by orthology)
Lipoprotein is linked to the complex of CGC52_02065 [lolD] + CGC52_10010 [lolC_E_F]/CGC52_04200 [lolC_E_F] (relation type not given).
Lipopolysaccharide is linked to the complex of lptB + CGC52_01155 [lptG] + CGC52_09450 [lptF] (relation type not given).
Phospholipid is linked to the complex of CGC52_02250 [mlaF] + CGC52_02245 [mlaE] + CGC52_10685 [mlaD] (relation type not given).

Genes
CGC52_10685: ABC transporter substrate-binding protein [K02067]
CGC52_02245: ABC transporter permease [K02066]
CGC52_02250: ABC transporter ATP-binding protein [K02065]
CGC52_07475: multidrug ABC transporter ATP-binding protein [K20459]
CGC52_10010: ABC transporter permease [K09808]
CGC52_04200: ABC transporter permease [K09808]
CGC52_02065: ABC transporter ATP-binding protein [K09810; EC 7.6.2.-]
CGC52_09450: permease [K07091]
CGC52_01155: YjgP/YjgQ family permease [K11720]
lptB (CGC52_00715): ABC transporter ATP-binding protein [K06861; EC 7.5.2.5]
CGC52_09405: ABC transporter permease [K09811]
CGC52_01030: phosphonate ABC transporter ATP-binding protein [K09812]
CGC52_01395: ABC transporter ATP-binding protein [K11085; EC 7.5.2.6]
CGC52_02035: ABC transporter [K18889]
CGC52_06750: antibiotic ABC transporter ATP-binding protein [K18890]

This pathway is ABC transporters - Capnocytophaga sp. H2931.
KEGG pathway capq02010
Class: Environmental Information Processing > Membrane transport
